Cofactor and Prosthetic Group Metabolism in an organism or community that the file does not name
Subsystem of Mergem of iABA974 (mergem v1.1.0) (AzizBenA/iABA974_SoF1_GEM), a genome-scale metabolic model of an organism or community that the file does not name. It holds 6 reactions and 8 genes.
The model file names no subsystems; reactions are grouped by the subsystem or pathway that their identifiers have in BiGG, VMH, KEGG or MetaCyc, so a group may be only a fragment of its pathway.

reaction | equation | compartment | EC | gene rule | PMID
Hydrogen peroxide reductase (thioredoxin) | Hydrogen peroxide + Reduced thioredoxin => 2 H2O + Oxidized thioredoxin | cytosol | 1.11.1.15, 1.11.1.16 | AAFOLC_06665 or AAFOLC_06860 or AAFOLC_18240 or (AAFOLC_05110 and AAFOLC_17310) or (AAFOLC_06665 and AAFOLC_06860) or (AAFOLC_06860 and AAFOLC_17310) or (AAFOLC_17310 and AAFOLC_18240) | -
Glycine-cleavage complex | GcvH N6-(lipoyl)lysine + Glycine + H+ => CO2 + S-Aminomethyldihydrolipoylprotein (gcvH) | cytosol | - | AAFOLC_02455 and AAFOLC_02470 | -
Glycine cleavage complex | S-Aminomethyldihydrolipoylprotein (gcvH) + 5,6,7,8-Tetrahydrofolate => Dihydrolipolprotein (gcvH) + 5,10-Methylenetetrahydrofolate + Ammonium | cytosol | - | AAFOLC_02455 | -
Glycine-cleavage complex | Dihydrolipolprotein (gcvH) + NAD+ <=> GcvH N6-(lipoyl)lysine + H+ + NADH | cytosol | - | AAFOLC_02455 | -
GcvH-L complex ADP ribosylation | N-Lipoyl gcvh-L protein + NAD+ + H+ => N-Lipoyl ADP-ribose gcvh-L protein + Nicotinamide | cytosol | - | - | -
GcvH-L complex reverse ADP ribosylation | N-Lipoyl ADP-ribose gcvh-L protein + H2O => ADPribose + N-Lipoyl gcvh-L protein + 2 H+ | cytosol | - | AAFOLC_03355 | -